Valine, leucine, and isoleucine metabolism in Staphylococcus epidermidis NIHLM001
Subsystem of AGORA2 Staphylococcus epidermidis NIHLM001, a genome-scale metabolic model of Staphylococcus epidermidis NIHLM001, version 2.01. It holds 37 reactions and 32 genes.

- 2-methylbutanoyl-CoA(4-) + dihydrolipoamide ⇌ S-(2-Methylbutanoyl)-dihydrolipoamide + CoA in the cytosol. (S)-2-methylbutanoyl-CoA:enzyme N6-(dihydrolipoyl)lysine S-(2-methylbutanoyl)transferase (EC 2.3.1.168), encoded by HMPREF9975_RS10450. MetaNetX MNXR80058.
- dihydrolipoamide + Isovaleryl-CoA ⇌ S-(2-Methylbutanoyl)-dihydrolipoamide + CoA in the cytosol. 3-methylbutanoyl-CoA:enzyme N6-(dihydrolipoyl)lysine (EC 2.3.1.168), encoded by HMPREF9975_RS10450. MetaNetX MNXR80105.
- 2-Methyl-1-hydroxybutyl-TPP + lipoamide ⇌ S-(2-Methylbutanoyl)-dihydrolipoamide + Thiamine diphosphate in the cytosol. LPAMMBT2 (EC 1.2.4.4), encoded by HMPREF9975_RS10445 and HMPREF9975_RS10440. MetaNetX MNXR80309.
- 3-methyl-2-oxobutanoate + H+ + Thiamine diphosphate → 2-Methyl-1-hydroxypropyl-TPP + CO2 in the cytosol. Branched-chain alpha-keto acid dehydrogenase, E1 component, beta subunit (EC 1.2.4.4), encoded by HMPREF9975_RS10445 and HMPREF9975_RS10440. MetaNetX MNXR75110.
- 2-Methyl-1-hydroxypropyl-TPP + lipoamide ⇌ S-(2-Methylpropanoyl)-dihydrolipoamide + Thiamine diphosphate in the cytosol. LPAMMPT (EC 1.2.4.4), encoded by HMPREF9975_RS10445 and HMPREF9975_RS10440. MetaNetX MNXR80306.
- dihydrolipoamide + isobutyryl-CoA(4-) ⇌ S-(2-Methylpropanoyl)-dihydrolipoamide + CoA in the cytosol. 2-methylpropanoyl-coa[c]:enzyme N6-(dihydrolipoyl)lysine (EC 2.3.1.168), encoded by HMPREF9975_RS10450. MetaNetX MNXR79575.
- 3-methyl-2-oxopentanoate + H+ + Thiamine diphosphate → 2-Methyl-1-hydroxybutyl-TPP + CO2 in the cytosol. 3 methyl 2 oxopentanoate decarboxylase (EC 1.2.4.4), encoded by HMPREF9975_RS10440 and HMPREF9975_RS10445. MetaNetX MNXR80308.
- 4-methyl-2-oxopentanoate + H+ + Thiamine diphosphate → 3-Methyl-1-hydroxybutyl-TPP + CO2 in the cytosol. 4-methyl-2-oxopentanoate decarboxylase (EC 1.2.4.4), encoded by HMPREF9975_RS10440 and HMPREF9975_RS10445. MetaNetX MNXR75112.
- 3-Methyl-1-hydroxybutyl-TPP + lipoamide ⇌ S-(3-Methylbutanoyl)-dihydrolipoamide + Thiamine diphosphate in the cytosol. LPAMMBT (EC 1.2.4.4), encoded by HMPREF9975_RS10445 and HMPREF9975_RS10440. MetaNetX MNXR80307.
- 2-Oxobutanoate + Hydroxy ethyl Thiamin diphosphate ⇌ (S)-2-Aceto-2-hydroxybutanoate + Thiamine diphosphate in the cytosol. (S)-2-Aceto-2-hydroxybutanoate pyruvate-lyase (carboxylating) (EC 2.2.1.6), encoded by 979219.3.2242_7.peg or 979219.3.2243_6.peg. MetaNetX MNXR79679.
- (S)-2-Aceto-2-hydroxybutanoate ⇌ (R)-3-Hydroxy-3-methyl-2-oxopentanoate in the cytosol. (S)-2-Aceto-2-hydroxybutanoate isomerase (EC 1.1.1.86, 5.4.99.3), encoded by (WP_002503799.1 or HMPREF9975_RS01360) or (WP_002503799.1 or HMPREF9975_RS01360). MetaNetX MNXR76597.
- (R)-2,3-Dihydroxy-3-methylpentanoate + NADP+ ⇌ (R)-3-Hydroxy-3-methyl-2-oxopentanoate + H+ + NADPH in the cytosol. (R)-2,3-Dihydroxy-3-methylpentanoate:NADP+ oxidoreductase (EC 1.1.1.86), encoded by (WP_002503799.1 or HMPREF9975_RS01360) or (HMPREF9975_RS01360 or WP_002503799.1). MetaNetX MNXR83171.
- (S)-2-Aceto-2-hydroxybutanoate + H+ + NADPH ⇌ (R)-2,3-Dihydroxy-3-methylpentanoate + NADP+ in the cytosol. ketol-acid reductoisomerase (2-Acetolactate) (EC 1.1.1.86), encoded by 979219.3.2241.peg.
- (R)-2,3-Dihydroxy-3-methylpentanoate → 3-methyl-2-oxopentanoate + H2O in the cytosol. Dihydroxy-acid dehydratase (2,3-dihydroxy-3-methylpentanoate) (EC 4.2.1.9), encoded by 979219.3.2244.peg. MetaNetX MNXR79704.
- 2-Oxoglutarate + L-isoleucine ⇌ 3-methyl-2-oxopentanoate + L-glutamate in the cytosol. Isoleucine Transaminase (EC 2.6.1.42), encoded by 979219.3.139_18.peg. Rhea 24804; KEGG R02199; MetaNetX MNXR96228.
- 2-Oxoglutarate + L-leucine ⇌ 4-methyl-2-oxopentanoate + L-glutamate in the cytosol. Leucine Transaminase (EC 2.6.1.42, 2.6.1.6, 2.6.1.67), encoded by 979219.3.139_18.peg. Rhea 18324; KEGG R01090; MetaNetX MNXR96229.
- 2-Oxoglutarate + L-valine ⇌ 3-methyl-2-oxobutanoate + L-glutamate in the cytosol. Valine Transaminase (EC 2.6.1.42, 2.6.1.6), encoded by 979219.3.139_18.peg. KEGG R01214; MetaNetX MNXR96230.
- 3-Carboxy-3-hydroxy-4-methylpentanoate + CoA + H+ ⇌ 3-methyl-2-oxobutanoate + Acetyl-CoA + H2O in the cytosol. 3-methyl-2-oxobutanoate synthase (EC 2.3.3.13, 4.1.3.12), encoded by 979219.3.2240.peg. MetaNetX MNXR3135.
- H+ + Pyruvate + Thiamine diphosphate → CO2 + Hydroxy ethyl Thiamin diphosphate in the cytosol. pyruvatethiamin diphosphate acetaldehydetransferase (EC 2.2.1.6), encoded by (WP_002503245.1 or HMPREF9975_RS09110) or (HMPREF9975_RS01355 and HMPREF9975_RS01350) or HMPREF9975_RS09390 or (HMPREF9975_RS01050 and HMPREF9975_RS01055) or (alsS [WP_001830666.1] or EQW00_RS04440 [WP_001830009.1]) or (WP_002503245.1 or HMPREF9975_RS09110). MetaNetX MNXR73600.
- (S)-2-Acetolactate + Thiamine diphosphate ⇌ Hydroxy ethyl Thiamin diphosphate + Pyruvate in the cytosol. 2-Acetolactate pyruvate-lyase (carboxylating) (EC 2.2.1.6), encoded by 979219.3.2242_7.peg or 979219.3.2243_6.peg. MetaNetX MNXR70454.
- H+ + 2 Pyruvate → (S)-2-Acetolactate + CO2 in the cytosol. acetolactate synthase (EC 2.2.1.6), encoded by EQW00_RS04440 [WP_001830009.1] or alsS [WP_001830666.1]. MetaNetX MNXR68259.
- (S)-2-Acetolactate ⇌ 2-Oxo-3-hydroxyisovalerate in the cytosol. (S)-2-Acetolactate isomerase (EC 5.4.99.3, 1.1.1.86), encoded by 979219.3.2241.peg. MetaNetX MNXR74397.
- (R)-2,3-Dihydroxy-3-methylbutanoate + NADP+ ⇌ 2-Oxo-3-hydroxyisovalerate + H+ + NADPH in the cytosol. ketol-acid reductoisomerase (2,3-dihydroxy-3-methylbutanoate) (EC 1.1.1.86), encoded by 979219.3.2241.peg. MetaNetX MNXR74267.
- (R)-2,3-Dihydroxy-3-methylbutanoate + NADP+ ⇌ (S)-2-Acetolactate + H+ + NADPH in the cytosol. ketol-acid reductoisomerase (2,3-dihydroxy-3-methylbutanoate) (EC 1.1.1.86), encoded by 979219.3.2241.peg. MetaNetX MNXR69294.
- S-Acetyldihydrolipoamide + Thiamine diphosphate → Hydroxy ethyl Thiamin diphosphate + lipoamide in the cytosol. Lipoamide synthase (EC 1.2.4.1), encoded by HMPREF9975_RS01055 and HMPREF9975_RS01050. MetaNetX MNXR79609.
- 2 2-methylbutanoyl-CoA(4-) + O2 → 2 2-methylcrotonoyl-CoA(4-) + 2 H2O in the cytosol. (S)-2-methylbutanoyl-CoA:oxygen 2,3-oxidoreductase (EC 1.3.8.1), encoded by HMPREF9975_RS02400. MetaNetX MNXR79601.
- 2 isobutyryl-CoA(4-) + O2 → 2 2-Methylprop-2-enoyl-CoA + 2 H2O in the cytosol. acyl-CoA dehydrogenase (Isobutiryl-CoA) (EC 1.3.8.1), encoded by HMPREF9975_RS02400. MetaNetX MNXR428.
- L-leucine ⇌ (3R)-beta-Leucine in the cytosol. (2S)-alpha-Leucine 2,3-aminomutase, encoded by HMPREF9975_RS10855.
- (R)-2,3-Dihydroxy-3-methylbutanoate → 3-methyl-2-oxobutanoate + H2O in the cytosol. dihydroxy-acid dehydratase (2,3-dihydroxy-3-methylbutanoate) (EC 4.2.1.9), encoded by 979219.3.2244.peg. MetaNetX MNXR68691.
- 3-hydroxy-2-methylpropanoate + NAD+ → 2-methyl-3-oxopropanoate + H+ + NADH in the cytosol. 3 hydroxyisobutyrate dehydrogenase (EC 1.1.1.31), encoded by HMPREF9975_RS02765 or HMPREF9975_RS05870 or EQW00_RS03020 [WP_002438397.1]. MetaNetX MNXR2960.
- D-erythro-3-Methylmalate + NAD+ → 2-Oxobutanoate + CO2 + NADH in the cytosol. (2R,3S)-3-methylmalate:NAD+ oxidoreductase, encoded by 979219.3.2239.peg.
- 3-Carboxy-2-hydroxy-4-methylpentanoate + NAD+ ⇌ 3-Carboxy-4-methyl-2-oxopentanoate + H+ + NADH in the cytosol. 3-isopropylmalate dehydrogenase (EC 1.1.1.85), encoded by 979219.3.2239.peg. MetaNetX MNXR3132.
- 3-Carboxy-4-methyl-2-oxopentanoate + H+ → 4-methyl-2-oxopentanoate + CO2 in the cytosol. 2-Oxo-4-methyl-3-carboxypentanoate decarboxylation (EC 1.1.1.85), no gene assigned. MetaNetX MNXR3962.
- 3-Carboxy-2-hydroxy-4-methylpentanoate ⇌ 2-Isopropylmaleate + H2O in the cytosol. 3-isopropylmalate dehydratase (EC 4.2.1.33), encoded by 979219.3.2237_16.peg or 979219.3.2238_15.peg. MetaNetX MNXR3134.
- 2-Isopropylmaleate + H2O ⇌ 3-Carboxy-3-hydroxy-4-methylpentanoate in the cytosol. 2-isopropylmalate hydratase (EC 4.2.1.33), encoded by 979219.3.2237_16.peg or 979219.3.2238_15.peg. MetaNetX MNXR3133.
- 2-methylacetoacetyl-CoA(4-) + CoA → Acetyl-CoA + Propanoyl-CoA in the cytosol. 2-Methylacetyl-CoA thiolase (EC 2.3.1.16), encoded by HMPREF9975_RS09720 or HMPREF9975_RS08715. MetaNetX MNXR342.
- H+ + L-valine ⇌ CO2 + Isobutylamine in the cytosol. L-Valine carboxy-lyase, encoded by HMPREF9975_RS01585 or EQW00_RS11505 [WP_001832221.1].